GCA_000011065.1 (dienerlab/2026_strain_course): coenzyme A biosynthesis I (prokaryotic)
Organism: an organism or community that the file does not name
5 reactions and 3 genes.

1. (R)-4'-Phosphopantothenate:L-cysteine ligase, EC 6.3.2.5
   CTP + L-Cysteine + 4-phosphopantothenate → 2 H+ + PPi + CMP + (R)-4'-Phosphopantothenoyl-L-cysteine  (cytosol)
   Genes: AE015928_1_1398

2. N-[(R)-4'-Phosphopantothenoyl]-L-cysteine carboxy-lyase, EC 4.1.1.36
   H+ + (R)-4'-Phosphopantothenoyl-L-cysteine → CO2 + Phosphopantetheine  (cytosol)
   Genes: AE015928_1_1398

3. ATP:pantetheine-4'-phosphate adenylyltransferase, EC 2.7.7.3
   ATP + Phosphopantetheine ⇌ Dephospho-CoA + PPi  (cytosol)
   Genes: AE015928_1_3103

4. ATP:dephospho-CoA 3'-phosphotransferase, EC 2.7.1.24
   ATP + Dephospho-CoA → H+ + ADP + CoA  (cytosol)
   Genes: AE015928_1_4710

5. (R)-4'-Phosphopantothenate:L-cysteine ligase, EC 6.3.2.5
   ATP + L-Cysteine + 4-phosphopantothenate → 2 H+ + AMP + PPi + (R)-4'-Phosphopantothenoyl-L-cysteine  (cytosol)
   Genes: AE015928_1_1398